One subsystem of 623.0 (lanl/friendlyNets), a genome-scale metabolic model of Shigella flexneri: 16 reactions and 13 genes.
The model file names no subsystems; reactions are grouped by the subsystem or pathway that their identifiers have in BiGG, VMH, KEGG or MetaCyc, so a group may be only a fragment of its pathway.

1. 2-amino-4-hydroxy-6-(D-erythro-1,2,3-trihydroxypropyl)-7,8-dihydropteridine glycolaldehyde-lyase, EC 4.1.2.25
   Dihydroneopterin <-> Glycolaldehyde + 6-hydroxymethyl dihydropterin  (cytosol)
   Genes: QKW73950.1

2. ATP:2-amino-4-hydroxy-6-hydroxymethyl-7,8-dihydropteridine 6'-pyrophosphotransferase, EC 2.7.6.3
   ATP + 6-hydroxymethyl dihydropterin -> AMP + H+ + 2-Amino-4-hydroxy-6-hydroxymethyl-7-8-dihydropteridinediphosphate  (cytosol)
   Genes: QKW72732.1

3. 2-amino-4-hydroxy-6-hydroxymethyl-7,8-dihydropteridine-diphosphate:4-aminobenzoate 2-amino-4-hydroxydihydropteridine-6-methenyltransferase, EC 2.5.1.15
   ABEE + 2-Amino-4-hydroxy-6-hydroxymethyl-7-8-dihydropteridinediphosphate -> PPi + H+ + Dihydropteroate  (cytosol)
   Genes: QKW72732.1 or QKW73854.1

4. 2-amino-4-hydroxy-6-hydroxymethyl-7,8-dihydropteridine:4-aminobenzoate 2-amino-4-hydroxydihydropteridine-6-methenyltransferase, EC 2.5.1.15
   ABEE + 6-hydroxymethyl dihydropterin <-> H2O + Dihydropteroate  (cytosol)
   Genes: QKW72732.1 or QKW73854.1

5. 7,8-dihydropteroate:L-glutamate ligase (ADP-forming), EC 6.3.2.12, 6.3.2.17
   ATP + L-Glutamate + Dihydropteroate -> ADP + Phosphate + H+ + Dihydrofolate  (cytosol)
   Genes: QKW74537.1 and QKW74537.1

6. 5,6,7,8-tetrahydrobiopterin:NAD+ oxidoreductase, EC 1.5.1.34, 1.6.99.7
   Dihydrobiopterin + NADH + H+ <-> Tetrahydrobiopterin + NAD  (cytosol)
   Genes: QKW76017.1

7. 5,6,7,8-tetrahydrobiopterin:NADP+ oxidoreductase, EC 1.5.1.34
   NADPH + H+ + Dihydrobiopterin <-> NADP + Tetrahydrobiopterin  (cytosol)
   Genes: QKW76017.1

8. chorismate:L-glutamine aminotransferase, EC 2.6.1.85
   L-Glutamine + Chorismate <-> L-Glutamate + ADC  (cytosol)
   Genes: QKW74988.1 or QKW73709.1

9. Tetrahydrofolate:L-glutamate gamma-ligase (ADP-forming), EC 6.3.2.17
   ATP + L-Glutamate + Tetrahydrofolate -> THF-L-glutamate + ADP + Phosphate + H+  (cytosol)
   Genes: QKW74537.1

10. 4-amino-4-deoxychorismate pyruvate-lyase, EC 4.1.3.38
   ADC -> Pyruvate + H+ + ABEE  (cytosol)
   Genes: QKW75537.1

11. GTP 8,9-hydrolase, EC 3.5.4.16
   H2O + GTP -> Formamidopyrimidine nucleoside triphosphate  (cytosol)
   Genes: QKW74677.1

12. formamidopyrimidine nucleoside triphosphate amidohydrolase, EC 3.5.4.16
   Formamidopyrimidine nucleoside triphosphate + H2O <-> 2,5-Diaminopyrimidine nucleoside triphosphate + Formate + H+  (cytosol)
   Genes: QKW74677.1

13. 2,5-Diaminopyrimidine nucleoside triphosphate mutase, EC 3.5.4.16
   2,5-Diaminopyrimidine nucleoside triphosphate <-> 2,5-Diamino-6-(5'-triphosphoryl-3',4'-trihydroxy-2'-oxopentyl)- amino-4-oxopyrimidine  (cytosol)
   Genes: QKW73429.1 or QKW74677.1

14. 2-Amino-4-hydroxy-6-(erythro-1,2,3-trihydroxypropyl) dihydropteridine triphosphate hydrolase, EC 3.5.4.16
   2,5-Diamino-6-(5'-triphosphoryl-3',4'-trihydroxy-2'-oxopentyl)- amino-4-oxopyrimidine -> H2O + 7,8-Dihydroneopterin 3'-triphosphate  (cytosol)
   Genes: QKW75953.1 or QKW74677.1

15. Dihydroneopterin triphosphate pyrophosphatase, EC 3.6.1.-, 3.6.1.67
   7,8-Dihydroneopterin 3'-triphosphate + H2O -> Dihydroneopterin phosphate + PPi + 2 H+  (cytosol)
   Genes: QKW76252.1

16. 7-aminomethyl-7-carbaguanine:NADP+ oxidoreductase, EC 1.7.1.13
   Base Q + 2 NADP <-> 7-Cyano-7-deazaguanine + 2 NADPH + 3 H+  (cytosol)
   Genes: QKW74164.1

Subsystem: Folate biosynthesis